One subsystem of AGORA2 Fusobacterium nucleatum subsp animalis 3 1 33, a genome-scale metabolic model of Fusobacterium nucleatum subsp animalis 3 1 33, version 2.01: 4 reactions and 5 genes.

- Adenine + 5-Phospho-alpha-D-ribose 1-diphosphate → AMP + Diphosphate in the cytosol. Adenine Phosphoribosyltransferase (EC 2.4.2.7, 2.4.2.8), encoded by 469603.3.peg.1294 or 469603.3.peg.1516.
- Guanine + 5-Phospho-alpha-D-ribose 1-diphosphate → GMP + Diphosphate in the cytosol. Guanine Phosphoribosyltransferase (EC 2.4.2.22, 2.4.2.7, 2.4.2.8), encoded by 469603.3.peg.425.
- Hypoxanthine + 5-Phospho-alpha-D-ribose 1-diphosphate → IMP + Diphosphate in the cytosol. Hypoxanthine Phosphoribosyltransferase (Hypoxanthine) (EC 2.4.2.8), encoded by 469603.3.peg.425.
- 5-Phospho-alpha-D-ribose 1-diphosphate + uracil → Diphosphate + UMP in the cytosol. uracil phosphoribosyltransferase (EC 2.4.2.9), encoded by 469603.3.peg.2072 or (469603.3.peg.2072 and 469603.3.peg.876).

Genes: 469603.3.peg.1294, 469603.3.peg.1516, 469603.3.peg.425, 469603.3.peg.2072, 469603.3.peg.876

Subsystem: Nucleotide salvage pathway